AGORA2 Escherichia coli 2534 86: Glyoxylate and dicarboxylate metabolism
Organism: Escherichia coli 2534 86
19 reactions and 41 genes.

1. 2-Hydroxy-3-oxoadipate glyoxylate-lyase (carboxylating) (2H3OGL)
   2-Hydroxy-3-oxoadipate + CO2 <-> 2-Oxoglutarate + glyoxylate + H+  (cytosol)
   Genes: WP_001341573.1 or EC253486_RS10040

2. glyoxalate carboligase (GLXCL), EC 4.1.1.47
   2 glyoxylate + H+ -> 2-Hydroxy-3-oxopropanoate + CO2  (cytosol)
   Genes: EC253486_RS20070 or WP_001342079.1
   MetaNetX MNXR2736

3. hydroxypyruvate isomerase (HPYRI), EC 5.3.1.22
   3-hydroxypyruvate <-> 2-Hydroxy-3-oxopropanoate  (cytosol)
   Genes: EC253486_RS20065 or EC253486_RS07785 or WP_000943558.1
   MetaNetX MNXR3014

4. tartronate semialdehyde reductase irreversible (TRSAR)
   2-Hydroxy-3-oxopropanoate + H+ + NADH -> D-glycerate + NAD+  (cytosol)
   Genes: (WP_000765839.1 or WP_001303675.1 or EC253486_RS05740 or EC253486_RS20060) or (EC253486_RS05740 or WP_000765839.1 or WP_001303675.1 or EC253486_RS20060)

5. Glycerate Kinase (GLYCK2), EC 2.7.1.165, 2.7.1.31
   ATP + D-glycerate -> D-Glycerate 2-phosphate + ADP + H+  (cytosol)
   Genes: WP_000789751.1 or EC253486_RS13675 or EC253486_RS09190
   KEGG R08572; MetaNetX MNXR100329

6. tartronate semialdehyde reductase, NADP (TRSARry), EC 1.1.1.60
   2-Hydroxy-3-oxopropanoate + H+ + NADPH <-> D-glycerate + NADP+  (cytosol)
   Genes: (EC253486_RS05740 or WP_001303675.1 or WP_000765839.1 or EC253486_RS20060) or (EC253486_RS20060 or EC253486_RS05740 or WP_000765839.1 or WP_001303675.1)
   MetaNetX MNXR6034

7. Glyoxylate Oxidase (GLXO1)
   glyoxylate + H2O + NAD+ -> 2 H+ + NADH + oxalate(2-)  (cytosol)
   Genes: WP_000183978.1 or WP_000153502.1 or WP_001075711.1
   MetaNetX MNXR100304

8. Glyoxylate synthase, reversible (GLXS), EC 2.3.3.9
   CoA + H+ + L-malate <-> Acetyl-CoA + glyoxylate + H2O  (cytosol)
   Genes: 754079.3.4085_45.peg or 754079.3.5205_44.peg
   MetaNetX MNXR3388

9. Formate Dehydrogenase (FDH), EC 1.2.1.2
   Formate + NAD+ -> CO2 + NADH  (cytosol)
   Genes: EC253486_RS14595 or (EC253486_RS14605 or EC253486_RS14610) or EC253486_RS14600 or EC253486_RS14470 or (EC253486_RS01950 or EC253486_RS01945) or EC253486_RS01960 or EC253486_RS01955 or EC253486_RS01940
   Rhea 15988; KEGG R00519; MetaNetX MNXR99475

10. lacaldehyde reductase (S-propane-1,2-diol forming) (LCARS), EC 1.1.1.77
   H+ + (S)-lactaldehyde + NADH <-> (S)-propane-1,2-diol + NAD+  (cytosol)
   Genes: (WP_000013588.1 or WP_000009268.1 or EC253486_RS07470) or (EC253486_RS07470 or WP_000009268.1 or WP_000013588.1)
   Rhea 15936; KEGG R02258; MetaNetX MNXR95714

11. Phosphoglycolate Phosphatase (PGLYCP), EC 3.1.3.18
   2-phosphonatoglycolate(3-) + H2O -> glycolate + phosphate  (cytosol)
   Genes: WP_001031729.1 or EC253486_RS04575
   MetaNetX MNXR4193

12. Glycolate oxidase (GLYCTO1), EC 1.1.3.15
   glycolate + O2 -> glyoxylate + Hydrogen peroxide  (cytosol)
   Genes: WP_000026117.1 or (EC253486_RS06435 and unknown gene)
   Rhea 25314; KEGG R00475; MetaNetX MNXR100338

13. Glycolate oxidase (GLYCTO2), EC 1.1.3.15
   glycolate + Ubiquinone-8 -> glyoxylate + Ubiquinol-8  (cytosol)
   Genes: EC253486_RS06435 and EC253486_RS06440 and EC253486_RS06445
   MetaNetX MNXR55600

14. Glycolate oxidase (GLYCTO3), EC 1.1.3.15
   glycolate + Menaquinone 8 -> glyoxylate + Menaquinol 8  (cytosol)
   Genes: EC253486_RS06445 and EC253486_RS06440 and EC253486_RS06435
   MetaNetX MNXR69173

15. Glycolate oxidase (GLYCTO4), EC 1.1.3.15
   2-Demethylmenaquinone 8 + glycolate -> 2-Demethylmenaquinol 8 + glyoxylate  (cytosol)
   Genes: EC253486_RS06440 and EC253486_RS06445 and EC253486_RS06435
   MetaNetX MNXR69174

16. (R,R)-tartrate carboxy-lyase (D-glycerate-forming), irreversible (TARCGLYLi)
   H+ + L-tartrate -> CO2 + D-glycerate  (cytosol)
   Genes: EC253486_RS12735 and EC253486_RS12735

17. L(+)-tartrate dehydratase (TARTD), EC 4.2.1.32
   L-tartrate -> H2O + Oxaloacetate  (cytosol)
   Genes: EC253486_RS06050 or EC253486_RS06055
   MetaNetX MNXR8544

18. tartrate dehydrogenase (TARTRDH), EC 1.1.1.93
   NAD+ + L-tartrate <-> H+ + NADH + Oxaloglycolate  (cytosol)
   Genes: (EC253486_RS12735 and EC253486_RS12735) or EC253486_RS12735
   MetaNetX MNXR93883

19. meso-Tartaric acid:NAD+ oxidoreductase (TARTRDH2), EC 1.1.1.93
   NAD+ + meso-Tartrate <-> H+ + NADH + Oxaloglycolate  (cytosol)
   Genes: (EC253486_RS12735 and EC253486_RS12735) or EC253486_RS12735
   MetaNetX MNXR7120